Pathway: Glycerolipid metabolism - Acinetobacter sp. Tol 5
KEGG pathway aciz00561
Organism: Acinetobacter sp. Tol 5 (Prokaryotes > Bacteria > other Gammaproteobacteria > Acinetobacter)
The steps and any description are KEGG's general ones. This genome's genes are matched to them by orthology.
Class: Metabolism > Lipid metabolism

[Acylglycerol degradation (module M00098, partly present)]
1) Triacylglycerol => 1,2-Diacyl-sn-glycerol. Triacylglycerol + H2O <=> 1,2-Diacyl-sn-glycerol + Fatty acid (R02250, EC 3.1.1.3). Catalysed by triacylglycerol lipase: lip_1 (TOL5_03740), lip_2 (TOL5_03750), lip_3 (TOL5_03760), lip_4 (TOL5_03770).
2) 1,2-Diacyl-sn-glycerol => 1-Acylglycerol. 1,2-Diacyl-sn-glycerol + H2O <=> 1-Acylglycerol + Fatty acid (R02687, EC 3.1.1.3). Catalysed by triacylglycerol lipase: lip_1, lip_2, lip_3, lip_4.
3) 1-Acylglycerol => Glycerol. Reaction R01351. No gene is listed for this step.

[Further reactions]
  sn-Glycerol 3-phosphate => 1-Acyl-sn-glycerol 3-phosphate. sn-Glycerol 3-phosphate + Acyl-CoA <=> 1-Acyl-sn-glycerol 3-phosphate + CoA (R00851, EC 2.3.1.15). Catalysed by glycerol-3-phosphate O-acyltransferase: plsB_1 (TOL5_19610), plsB_2 (TOL5_37960).
  Glycerol => sn-Glycerol 3-phosphate. ATP + Glycerol <=> ADP + sn-Glycerol 3-phosphate (R00847, EC 2.7.1.30). Catalysed by glycerol kinase: glpK (TOL5_09060).
  1,2-Diacyl-sn-glycerol => Phosphatidate. ATP + 1,2-Diacyl-sn-glycerol <=> ADP + Phosphatidate (R02240, EC 2.7.1.107). Catalysed by diacylglycerol kinase (ATP): dgkA (TOL5_31890).
  D-Glycerate => 2-Phospho-D-glycerate. D-Glycerate + ATP <=> 2-Phospho-D-glycerate + ADP (R08572, EC 2.7.1.165). Catalysed by glycerate 2-kinase: glxK (TOL5_04960).
